Pathway: Naphthalene degradation - Alteromonas mediterranea U4
KEGG pathway amal00626
Organism: Alteromonas mediterranea U4 (Prokaryotes > Bacteria > other Gammaproteobacteria > Alteromonas)
Derived from the reference map by orthology, which does not show that the pathway is active here.
Class: Metabolism > Xenobiotics biodegradation and metabolism

## Reactions
- 1-Hydroxymethylnaphthalene => 1-Naphthaldehyde. 1-Hydroxymethylnaphthalene + NAD+ <=> 1-Naphthaldehyde + NADH + H+ (R06917, EC 1.1.1.1). Catalysed by S-(hydroxymethyl)glutathione dehydrogenase / alcohol dehydrogenase: I607_14735.
- (2-Naphthyl)methanol => 2-Naphthaldehyde. (2-Naphthyl)methanol + NAD+ <=> 2-Naphthaldehyde + NADH + H+ (R06927, EC 1.1.1.1). Catalysed by S-(hydroxymethyl)glutathione dehydrogenase / alcohol dehydrogenase: I607_14735.
